AGORA2 Enterococcus faecium 1231501: O-glycan degradation
Organism: Enterococcus faecium 1231501
5 reactions and 9 genes.

reaction | equation | compartment | EC | gene rule | PMID
GD1BS: GD1b synthase | CMP-N-acetyl-beta-neuraminate(2-) + ganglioside GM1 <=> CMP + GD1b + H+ | cytosol | - | EFRG_RS13110 | -
GD2S: GD2 synthase | N-Acetyl-D-galactosaminyl-1,4-beta-N-acetylneuraminyl-2,3-alpha-D- galactosyl-1,4-beta-D-glucosylceramide + CMP-N-acetyl-beta-neuraminate(2-) <=> CMP + GD2 + H+ | cytosol | - | EFRG_RS13110 | -
GQ1S: GQ1 synthase | CMP-N-acetyl-beta-neuraminate(2-) + GT1a <=> CMP + GQ1 + H+ | cytosol | - | EFRG_RS13110 | -
GT1BS: GT1b synthase | CMP-N-acetyl-beta-neuraminate(2-) + N-acetylneuraminosyl-D-galactosyl-N-acetyl-D-galactosaminyl-(N-acetylneuraminosyl)-D-galactosyl-D-glucosylceramide dianion <=> CMP + GT1b + H+ | cytosol | - | EFRG_RS13110 | -
NEU23: Sialidase, Cytosol (Neu2) | GT1b + H2O => N-acetylneuraminate + GD1b | cytosol | - | WP_002307862.1 or EFRG_RS06660 or EFRG_RS14745 or EFRG_RS18045 or EFRG_RS11865 or WP_002306299.1 or EFRG_RS08290 or EFRG_RS08275 | -